A KEGG organism pathway
Organism: Sinomicrobium kalidii (Prokaryotes > Bacteria > Bacteroidota > Sinomicrobium)
The steps and any description are KEGG's general ones. This genome's genes are matched to them by orthology.
Only part of this genome's gene assignments is listed here.

Reaction sequence 1
1) Pyruvate => (S)-2-Acetolactate. (S)-2-Acetolactate + CO2 <=> 2 Pyruvate (R00226, EC 2.2.1.6). Catalysed by acetolactate synthase I/II/III large subunit: ilvB (LS482_21375); acetolactate synthase I/III small subunit: ilvN (LS482_21370).
2) (S)-2-Acetolactate <=> 3-Hydroxy-3-methyl-2-oxobutanoic acid (R05071, EC 1.1.1.86). Catalysed by ketol-acid reductoisomerase: ilvC (LS482_21365).
3) 3-Hydroxy-3-methyl-2-oxobutanoic acid => (R)-2,3-Dihydroxy-3-methylbutanoate. (R)-2,3-Dihydroxy-3-methylbutanoate + NADP+ <=> 3-Hydroxy-3-methyl-2-oxobutanoic acid + NADPH + H+ (R04440, EC 1.1.1.86). Catalysed by ketol-acid reductoisomerase: ilvC.
Alternative to steps 2-3: (S)-2-Acetolactate => (R)-2,3-Dihydroxy-3-methylbutanoate. (R)-2,3-Dihydroxy-3-methylbutanoate + NADP+ <=> (S)-2-Acetolactate + NADPH + H+ (R04439, EC 1.1.1.86). Catalysed by ketol-acid reductoisomerase: ilvC.
4) (R)-2,3-Dihydroxy-3-methylbutanoate => 3-Methyl-2-oxobutanoic acid. (R)-2,3-Dihydroxy-3-methylbutanoate <=> 3-Methyl-2-oxobutanoic acid + H2O (R04441, EC 4.2.1.9). Catalysed by dihydroxy-acid dehydratase: ilvD (LS482_21380).
5) 3-Methyl-2-oxobutanoic acid <=> L-Valine. L-Valine + 2-Oxoglutarate <=> 3-Methyl-2-oxobutanoic acid + L-Glutamate (R01214, EC 2.6.1.42). Catalysed by branched-chain amino acid aminotransferase: LS482_04045, LS482_19345.
6) New starting compound: 2-Oxobutanoate => (S)-2-Aceto-2-hydroxybutanoate. Pyruvate + 2-Oxobutanoate <=> (S)-2-Aceto-2-hydroxybutanoate + CO2 (R08648, EC 2.2.1.6). Catalysed by acetolactate synthase I/II/III large subunit: ilvB; acetolactate synthase I/III small subunit: ilvN.
7) (S)-2-Aceto-2-hydroxybutanoate <=> (R)-3-Hydroxy-3-methyl-2-oxopentanoate (R05069, EC 1.1.1.86). Catalysed by ketol-acid reductoisomerase: ilvC.
8) (R)-3-Hydroxy-3-methyl-2-oxopentanoate => (R)-2,3-Dihydroxy-3-methylpentanoate. (R)-2,3-Dihydroxy-3-methylpentanoate + NADP+ <=> (R)-3-Hydroxy-3-methyl-2-oxopentanoate + NADPH + H+ (R05068, EC 1.1.1.86). Catalysed by ketol-acid reductoisomerase: ilvC.
9) (R)-2,3-Dihydroxy-3-methylpentanoate => (S)-3-Methyl-2-oxopentanoic acid. (R)-2,3-Dihydroxy-3-methylpentanoate <=> (S)-3-Methyl-2-oxopentanoic acid + H2O (R05070, EC 4.2.1.9). Catalysed by dihydroxy-acid dehydratase: ilvD.
10) (S)-3-Methyl-2-oxopentanoic acid <=> L-Isoleucine. L-Isoleucine + 2-Oxoglutarate <=> (S)-3-Methyl-2-oxopentanoic acid + L-Glutamate (R02199, EC 2.6.1.42). Catalysed by branched-chain amino acid aminotransferase: LS482_04045, LS482_19345.

Reaction sequence 2
1) Oxaloacetate + Acetyl-CoA => Citrate. Citrate + CoA <=> Acetyl-CoA + H2O + Oxaloacetate (R00351, EC 2.3.3.1). Catalysed by citrate synthase: LS482_12840.
2) Citrate => Isocitrate. Citrate <=> cis-Aconitate + H2O (R01325, EC 4.2.1.3). Catalysed by aconitate hydratase A / 2-methylisocitrate dehydratase: LS482_15235. Then: Isocitrate <=> cis-Aconitate + H2O (R01900, EC 4.2.1.3). Catalysed by aconitate hydratase A / 2-methylisocitrate dehydratase: LS482_15235. Alternatively: Citrate <=> Isocitrate (R01324, EC 4.2.1.3). Catalysed by aconitate hydratase A / 2-methylisocitrate dehydratase: LS482_15235.
3) Isocitrate => 2-Oxoglutarate. Isocitrate + NADP+ <=> Oxalosuccinate + NADPH + H+ (R01899, EC 1.1.1.42). Catalysed by isocitrate dehydrogenase: LS482_00465. Then: Oxalosuccinate <=> 2-Oxoglutarate + CO2 (R00268, EC 1.1.1.42). Catalysed by isocitrate dehydrogenase: LS482_00465. Alternatively: Isocitrate + NADP+ <=> 2-Oxoglutarate + CO2 + NADPH + H+ (R00267, EC 1.1.1.42). Catalysed by isocitrate dehydrogenase: LS482_00465.

Reaction sequence 3
1) 3-Methyl-2-oxobutanoic acid + Acetyl-CoA => alpha-Isopropylmalate. alpha-Isopropylmalate + CoA <=> Acetyl-CoA + 3-Methyl-2-oxobutanoic acid + H2O (R01213, EC 2.3.3.13). Catalysed by 2-isopropylmalate synthase: LS482_21330.
2) alpha-Isopropylmalate => (2R,3S)-3-Isopropylmalate. alpha-Isopropylmalate <=> 2-Isopropylmaleate + H2O (R03968, EC 4.2.1.33). Catalysed by 3-isopropylmalate/(R)-2-methylmalate dehydratase large subunit: leuC (LS482_21335); 3-isopropylmalate/(R)-2-methylmalate dehydratase small subunit: leuD (LS482_21340). Then: (2R,3S)-3-Isopropylmalate <=> 2-Isopropylmaleate + H2O (R04001, EC 4.2.1.33). Catalysed by 3-isopropylmalate/(R)-2-methylmalate dehydratase large subunit: leuC; 3-isopropylmalate/(R)-2-methylmalate dehydratase small subunit: leuD.
3) (2R,3S)-3-Isopropylmalate => 4-Methyl-2-oxopentanoate. (2R,3S)-3-Isopropylmalate + NAD+ <=> (2S)-2-Isopropyl-3-oxosuccinate + NADH + H+ (R04426, EC 1.1.1.85). Catalysed by 3-isopropylmalate dehydrogenase: leuB (LS482_21345). Then: 4-Methyl-2-oxopentanoate + CO2 <=> (2S)-2-Isopropyl-3-oxosuccinate (R01652). Non-enzymatic.

Reaction sequence 4 (genes listed for only part of it)
1) L-Glutamate => N-Acetyl-L-glutamate. Reaction R00259.
2) N-Acetyl-L-glutamate => N-Acetyl-L-glutamate 5-phosphate. ATP + N-Acetyl-L-glutamate <=> ADP + N-Acetyl-L-glutamate 5-phosphate (R02649, EC 2.7.2.8). Catalysed by acetylglutamate kinase: argB (LS482_16785).
3) N-Acetyl-L-glutamate 5-phosphate => N-Acetyl-L-glutamate 5-semialdehyde. N-Acetyl-L-glutamate 5-semialdehyde + Orthophosphate + NADP+ <=> N-Acetyl-L-glutamate 5-phosphate + NADPH + H+ (R03443, EC 1.2.1.38). Catalysed by N-acetyl-gamma-glutamyl-phosphate reductase: argC (LS482_16810).
4) N-Acetyl-L-glutamate 5-semialdehyde => N-Acetylornithine. Reaction R02283.
5) N-Acetylornithine => L-Ornithine. N-Acetylornithine + H2O <=> Acetate + L-Ornithine (R00669, EC 3.5.1.16). Catalysed by acetylornithine deacetylase: LS482_16780.

Reaction sequence 5 (genes listed for only part of it)
1) Pyruvate => (R)-2-Methylmalate. Reaction R07399.
2) (R)-2-Methylmalate => 2-Methylmaleate. (R)-2-Methylmalate <=> 2-Methylmaleate + H2O (R03896, EC 4.2.1.35). Catalysed by 3-isopropylmalate/(R)-2-methylmalate dehydratase large subunit: leuC; 3-isopropylmalate/(R)-2-methylmalate dehydratase small subunit: leuD.
3) 2-Methylmaleate => D-erythro-3-Methylmalate. 2-Methylmaleate + H2O <=> D-erythro-3-Methylmalate (R03898, EC 4.2.1.35). Catalysed by 3-isopropylmalate/(R)-2-methylmalate dehydratase large subunit: leuC; 3-isopropylmalate/(R)-2-methylmalate dehydratase small subunit: leuD.
4) D-erythro-3-Methylmalate => 2-Oxobutanoate. 2-Oxobutanoate + CO2 + NADH + H+ <=> D-erythro-3-Methylmalate + NAD+ (R00994, EC 1.1.1.85). Catalysed by 3-isopropylmalate dehydrogenase: leuB.

Further reactions
L-Aspartate => 4-Phospho-L-aspartate. ATP + L-Aspartate <=> ADP + 4-Phospho-L-aspartate (R00480, EC 2.7.2.4). Catalysed by aspartate kinase: LS482_06565.
4-Phospho-L-aspartate => L-Aspartate 4-semialdehyde. L-Aspartate 4-semialdehyde + Orthophosphate + NADP+ <=> 4-Phospho-L-aspartate + NADPH + H+ (R02291, EC 1.2.1.11). Catalysed by aspartate-semialdehyde dehydrogenase: LS482_11490.
Links 2-Oxoglutarate + L-Phenylalanine and L-Glutamate + Phenylpyruvate. L-Phenylalanine + 2-Oxoglutarate <=> Phenylpyruvate + L-Glutamate (R00694, EC 2.6.1.1). Catalysed by aspartate aminotransferase: LS482_12600, LS482_14815.
Links 2-Oxoglutarate + L-Tyrosine and L-Glutamate + 3-(4-Hydroxyphenyl)pyruvate. L-Tyrosine + 2-Oxoglutarate <=> 3-(4-Hydroxyphenyl)pyruvate + L-Glutamate (R00734, EC 2.6.1.1). Catalysed by aspartate aminotransferase: LS482_12600, LS482_14815.
2-Oxoglutarate => Succinyl-CoA. 2-Oxoglutarate + CoA + NAD+ <=> Succinyl-CoA + CO2 + NADH + H+ (R08549, EC 1.2.1.105). Catalysed by dihydrolipoyl dehydrogenase: lpdA (LS482_01495), lpdA (LS482_15935); 2-oxoglutarate dehydrogenase E2 component (dihydrolipoamide succinyltransferase): odhB (LS482_07810), LS482_15450.
2-Oxoadipate => Glutaryl-CoA. 2-Oxoadipate + CoA + NAD+ <=> Glutaryl-CoA + CO2 + NADH + H+ (R01933, EC 1.2.1.-). Catalysed by dihydrolipoyl dehydrogenase: lpdA; 2-oxoglutarate dehydrogenase E2 component (dihydrolipoamide succinyltransferase): odhB, LS482_15450.
Pyruvate => Acetyl-CoA. Pyruvate + CoA + NAD+ <=> Acetyl-CoA + CO2 + NADH + H+ (R00209, EC 1.2.1.104). Catalysed by pyruvate dehydrogenase E1 component subunit alpha: pdhA (LS482_06305); pyruvate dehydrogenase E1 component subunit beta: LS482_05040; dihydrolipoyl dehydrogenase: lpdA; pyruvate dehydrogenase E2 component (dihydrolipoyllysine-residue acetyltransferase): LS482_06300.
(S)-2-Acetolactate => (R)-Acetoin. (S)-2-Acetolactate <=> (R)-Acetoin + CO2 (R02948, EC 4.1.1.5). Catalysed by acetolactate decarboxylase: budA (LS482_11260).
3-Methyl-2-oxobutanoic acid => 2-Methylpropanoyl-CoA. 3-Methyl-2-oxobutanoic acid + CoA + NAD+ <=> 2-Methylpropanoyl-CoA + CO2 + NADH + H+ (R01210, EC 1.2.1.25). Catalysed by dihydrolipoyl dehydrogenase: lpdA.
2-Oxobutanoate <=> (S)-2-Aminobutanoate. (S)-2-Aminobutanoate + 2-Oxoglutarate <=> 2-Oxobutanoate + L-Glutamate (R10991, EC 2.6.1.42). Catalysed by branched-chain amino acid aminotransferase: LS482_04045, LS482_19345.
(S)-3-Methyl-2-oxopentanoic acid => (S)-2-Methylbutanoyl-CoA. (S)-3-Methyl-2-oxopentanoic acid + CoA + NAD+ <=> (S)-2-Methylbutanoyl-CoA + CO2 + NADH + H+ (R03171, EC 1.2.1.25). Catalysed by dihydrolipoyl dehydrogenase: lpdA.
Oxaloacetate <=> L-Aspartate. L-Aspartate + 2-Oxoglutarate <=> Oxaloacetate + L-Glutamate (R00355, EC 2.6.1.1). Catalysed by aspartate aminotransferase: LS482_12600, LS482_14815.
alpha-Isopropylmalate => (2R,3S)-3-Isopropylmalate. (2R,3S)-3-Isopropylmalate <=> alpha-Isopropylmalate (R10170, EC 4.2.1.33). Catalysed by 3-isopropylmalate/(R)-2-methylmalate dehydratase large subunit: leuC; 3-isopropylmalate/(R)-2-methylmalate dehydratase small subunit: leuD.
(2R,3S)-3-Isopropylmalate => 4-Methyl-2-oxopentanoate. (2R,3S)-3-Isopropylmalate + NAD+ <=> 4-Methyl-2-oxopentanoate + CO2 + NADH + H+ (R10052, EC 1.1.1.85). Catalysed by 3-isopropylmalate dehydrogenase: leuB.
4-Methyl-2-oxopentanoate <=> L-Leucine. L-Leucine + 2-Oxoglutarate <=> 4-Methyl-2-oxopentanoate + L-Glutamate (R01090, EC 2.6.1.42). Catalysed by branched-chain amino acid aminotransferase: LS482_04045, LS482_19345.
4-Methyl-2-oxopentanoate => 3-Methylbutanoyl-CoA. 4-Methyl-2-oxopentanoate + CoA + NAD+ <=> 3-Methylbutanoyl-CoA + CO2 + NADH + H+ (R01651, EC 1.2.1.25). Catalysed by dihydrolipoyl dehydrogenase: lpdA.
2-(2'-Methylthio)ethylmalic acid <=> 3-(2'-Methylthio)ethylmalic acid (R08620, EC 4.2.1.170). Catalysed by 3-isopropylmalate/(R)-2-methylmalate dehydratase large subunit: leuC.
Links 2-Oxo-5-methylthiopentanoic acid and Homomethionine. 2-Oxo-5-methylthiopentanoic acid + L-Amino acid <=> Homomethionine + 2-Oxo acid (R08622, EC 2.6.1.-). Catalysed by branched-chain amino acid aminotransferase: LS482_04045, LS482_19345.
2-(3'-Methylthio)propylmalic acid <=> 3-(3'-Methylthio)propylmalic acid (R08624, EC 4.2.1.170). Catalysed by 3-isopropylmalate/(R)-2-methylmalate dehydratase large subunit: leuC.
Links 2-Oxo-6-methylthiohexanoic acid and Dihomomethionine. 2-Oxo-6-methylthiohexanoic acid + L-Amino acid <=> Dihomomethionine + 2-Oxo acid (R08626, EC 2.6.1.-). Catalysed by branched-chain amino acid aminotransferase: LS482_04045, LS482_19345.
2-(4'-Methylthio)butylmalic acid <=> 3-(4'-Methylthio)butylmalic acid (R08628, EC 4.2.1.170). Catalysed by 3-isopropylmalate/(R)-2-methylmalate dehydratase large subunit: leuC.
2-(5'-Methylthio)pentylmalic acid <=> 3-(5'-Methylthio)pentylmalic acid (R08634, EC 4.2.1.170). Catalysed by 3-isopropylmalate/(R)-2-methylmalate dehydratase large subunit: leuC.
2-(6'-Methylthio)hexylmalic acid <=> 3-(6'-Methylthio)hexylmalic acid (R08641, EC 4.2.1.170). Catalysed by 3-isopropylmalate/(R)-2-methylmalate dehydratase large subunit: leuC.
2-(7'-Methylthio)heptylmalic acid <=> 3-(7'-Methylthio)heptylmalic acid (R08645, EC 4.2.1.170). Catalysed by 3-isopropylmalate/(R)-2-methylmalate dehydratase large subunit: leuC.

The pathway described above: 2-Oxocarboxylic acid metabolism - Sinomicrobium kalidii
KEGG pathway sinh01210
Class: Pathway map

2-Oxocarboxylic acids, also called 2-oxo acids and alpha-keto acids, are the most elementary set of metabolites that includes pyruvate (2-oxopropanoate), 2-oxobutanoate, oxaloacetate (2-oxosuccinate) and 2-oxoglutarate. This diagram illustrates the architecture of chain extension and modification reaction modules for 2-oxocarboxylic acids. The chain extension module RM001 is a tricarboxylic pathway where acetyl-CoA derived carbon is used to extend the chain length by one. The chain modification modules RM002 (including RM032) and RM033, together with a reductive amination step (RC00006 or RC00036), generate basic and branched-chain amino acids, respectively. The modification module RM030 is used in the biosynthesis of glucosinolates, a class of plant secondary metabolites, for conversion to oxime followed by addition of thio-glucose moiety. Furthermore, the chain extension from 2-oxoadipate to 2-oxosuberate is followed by coenzyme B biosynthesis in methonogenic archaea.

Modules complete in this genome
Valine/isoleucine biosynthesis, pyruvate => valine / 2-oxobutanoate => isoleucine (M00019)
Citrate cycle, first carbon oxidation, oxaloacetate => 2-oxoglutarate (M00010)
Citrate cycle, second carbon oxidation, 2-oxoglutarate => oxaloacetate (M00011)
Leucine biosynthesis, 2-oxoisovalerate => 2-oxoisocaproate (M00432)
Pyruvate oxidation, pyruvate => acetyl-CoA (M00307)

Related pathways
Citrate cycle (TCA cycle); Arginine biosynthesis; Alanine, aspartate and glutamate metabolism; Glycine, serine and threonine metabolism; Cysteine and methionine metabolism; Valine, leucine and isoleucine biosynthesis; Lysine biosynthesis; Lysine degradation; Pyruvate metabolism; Propanoate metabolism; Methane metabolism
